One subsystem of 712124.0 (lanl/friendlyNets), a genome-scale metabolic model of Actinomyces sp. oral taxon 448: 33 reactions and 26 genes.
The model file names no subsystems; reactions are grouped by the subsystem or pathway that their identifiers have in BiGG, VMH, KEGG or MetaCyc, so a group may be only a fragment of its pathway.

reaction | equation | compartment | EC | gene rule | PMID
ATP:2'-deoxy-5-hydroxymethylcytidine-5'-diphosphate phosphotransferase | 2'-Deoxy-5-hydroxymethylcytidine-5'-diphosphate + ATP -> 2'-Deoxy-5-hydroxymethylcytidine-5'-triphosphate + ADP | cytosol | 2.7.4.6 | EGQ74115.1 | -
2'-Deoxycytidine 5'-monophosphate phosphohydrolase | dCMP + H2O -> Deoxycytidine + Phosphate | cytosol | 3.1.3.-, 3.1.3.5 | EGQ74889.1 or EGQ72732.1 | -
Orotidine-5'-phosphate:diphosphate phospho-alpha-D-ribosyl-transferase | PRPP + Orotate -> PPi + H+ + Orotidylic acid | cytosol | 2.4.2.10 | EGQ74859.1 | -
orotidine-5'-phosphate carboxy-lyase (UMP-forming) | Orotidylic acid + H+ -> UMP + CO2 | cytosol | 4.1.1.23 | EGQ73675.1 | -
Uridine 5'-monophosphate phosphohydrolase | H2O + UMP -> Uridine + Phosphate | cytosol | 3.1.3.5 | EGQ74889.1 or EGQ72732.1 | -
Uridine ribohydrolase | H2O + Uridine <-> Uracil + D-Ribose | cytosol | 3.2.2.3, 3.2.2.8 | EGQ76079.1 or EGQ75166.1 or EGQ75918.1 | -
UMP:diphosphate phospho-alpha-D-ribosyltransferase | Uracil + PRPP -> PPi + H+ + UMP | cytosol | 2.4.2.9 | EGQ73680.1 and EGQ75818.1 | -
ATP:UMP phosphotransferase | ATP + H+ + UMP <-> ADP + UDP | cytosol | 2.7.4.14, 2.7.4.22, 2.7.4.4 | EGQ73999.1 | -
deoxyuridine:orthophosphate 2-deoxy-D-ribosyltransferase | Phosphate + Deoxyuridine <-> Uracil + deoxyribose-1-phosphate | cytosol | 2.4.2.1, 2.4.2.23, 2.4.2.3 | EGQ73359.1 | -
Cytidine ribohydrolase | H2O + Cytidine <-> Cytosine + D-Ribose | cytosol | 3.2.2.3, 3.2.2.8 | EGQ76079.1 or EGQ75166.1 or EGQ75918.1 | -
(S)-Dihydroorotate amidohydrolase | H2O + S-Dihydroorotate <-> N-Carbamoyl-L-aspartate + H+ | cytosol | 3.5.2.3 | EGQ73678.1 | -
Cytidine-5'-monophosphate phosphohydrolase | H2O + CMP -> Cytidine + Phosphate | cytosol | 3.1.3.5, 3.1.3.91 | EGQ74889.1 or EGQ72732.1 | -
hydrogen-carbonate:L-glutamine amido-ligase (ADP-forming, carbamate-phosphorylating) | H2O + 2 ATP + L-Glutamine + H2CO3 -> 2 ADP + Phosphate + L-Glutamate + 2 H+ + Carbamoylphosphate | cytosol | 6.3.5.5 | EGQ73676.1 and EGQ73677.1 | -
Carbamoyl-phosphate:L-aspartate carbamoyltransferase | L-Aspartate + Carbamoylphosphate -> Phosphate + H+ + N-Carbamoyl-L-aspartate | cytosol | 2.1.3.2 | EGQ73679.1 | -
ATP:UDP phosphotransferase | ATP + UDP <-> ADP + UTP | cytosol | 2.7.4.6 | EGQ74115.1 | -
UTP:L-glutamine amido-ligase (ADP-forming) | H2O + ATP + L-Glutamine + UTP -> ADP + Phosphate + L-Glutamate + CTP + 2 H+ | cytosol | 6.3.4.2 | EGQ73778.1 | -
2'-Deoxyuridine 5'-triphosphate:oxydized-thioredoxin 2'-oxidoreductase | trdrd + CTP -> trdox + H2O + dCTP | cytosol | 1.17.4.2 | EGQ75155.1 | -
ATP:dCDP phosphotransferase | dCDP + ATP <-> ADP + dCTP | cytosol | 2.7.4.6 | EGQ74115.1 | -
dCTP aminohydrolase (dUMP-forming) | 2 H2O + dCTP -> dUMP + PPi + NH3 + H+ | cytosol | 3.5.4.30 | EGQ74984.1 | -
ATP:dUMP phosphotransferase | ATP + H+ + dUMP <-> ADP + dUDP | cytosol | 2.7.4.4, 2.7.4.9 | EGQ76107.1 | -
ATP:dUDP phosphotransferase | dUDP + ATP <-> dUTP + ADP | cytosol | 2.7.4.6 | EGQ74115.1 | -
2'-Deoxyuridine 5'-monophosphate phosphohydrolase | H2O + dUMP -> Deoxyuridine + Phosphate | cytosol | 3.1.3.5 | EGQ74889.1 or EGQ72732.1 | -
5,10-Methylenetetrahydrofolate:dUMP C-methyltransferase | 5-10-Methylenetetrahydrofolate + dUMP -> dTMP + Dihydrofolate | cytosol | 2.1.1.45 | EGQ73160.1 | -
Thymidylate 5'-phosphohydrolase | dTMP + H2O -> Thymidine + Phosphate | cytosol | 3.1.3.35, 3.1.3.5 | EGQ72732.1 or EGQ74889.1 | -
ATP:dTMP phosphotransferase | ATP + H+ + dTMP <-> ADP + dTDP | cytosol | 2.7.4.12, 2.7.4.13, 2.7.4.9 | EGQ76107.1 | -
ATP:dTDP phosphotransferase | ATP + dTDP <-> ADP + TTP | cytosol | 2.7.4.6 | EGQ74115.1 | -
NADPH:oxidized-thioredoxin oxidoreductase | NADPH + H+ + trdox <-> NADP + trdrd | cytosol | 1.6.4.5, 1.8.1.9 | EGQ75411.1 or EGQ75543.1 | -
2'-Deoxyuridine 5'-triphosphate:oxydized-thioredoxin 2'-oxidoreductase | UTP + trdrd -> H2O + dUTP + trdox | cytosol | 1.17.4.2 | EGQ75155.1 | -
2'-Deoxycytidine diphosphate:oxidized-thioredoxin 2'-oxidoreductase | CDP + trdrd -> H2O + dCDP + trdox | cytosol | 1.17.4.1 | EGQ75783.1 and EGQ75692.1 and EGQ75691.1 | -
2'-Deoxyuridine 5'-diphosphate:oxidized-thioredoxin 2'-oxidoreductase | UDP + trdrd -> H2O + dUDP + trdox | cytosol | 1.17.4.1 | EGQ75783.1 and EGQ75692.1 and EGQ75691.1 | -
ATP:CDP phosphotransferase | ATP + CDP <-> ADP + CTP | cytosol | 2.7.4.6 | EGQ74115.1 | -
UTP:ammonia ligase(ADP-forming) | ATP + NH3 + UTP -> ADP + Phosphate + CTP + 2 H+ | cytosol | 6.3.4.2 | EGQ73778.1 | -
ATP:CMP phosphotransferase | ATP + CMP + H+ -> ADP + CDP | cytosol | 2.7.4.14, 2.7.4.25 | - | -

Subsystem: Pyrimidine metabolism